KBase model GCF_000165485.1: Lipopolysaccharide Biosynthesis / Recycling
Organism: Allostigmatella aurantiaca DW4/3-1
10 reactions.
The model file names no subsystems; reactions are grouped by the subsystem or pathway that their identifiers have in BiGG, VMH, KEGG or MetaCyc, so a group may be only a fragment of its pathway.

1. LPS heptose kinase I (LPS core synthesis)
   ATP + heptosyl-heptosyl-kdo2-lipidA → ADP + 4 H+ + phospho-heptosyl-heptosyl-kdo2-lipidA  (cytosol)

2. heptosyltransferase III (LPS core synthesis)
   ADP-L-glycero-D-manno-heptose + phospho-heptosyl-heptosyl-kdo2-lipidA → ADP + heptosyl-phospho-heptosyl-heptosyl-kdo2-lipidA  (cytosol)

3. LPS heptose kinase II (LPS core synthesis)
   ATP + heptosyl-phospho-heptosyl-heptosyl-kdo2-lipidA → ADP + H+ + phospho-heptosyl-phospho-heptosyl-heptosyl-kdo2-lipidA  (cytosol)

4. 3-deoxy-D-manno-octulosonic acid transferase III (LPS core biosynthesis)
   CMP-KDO + phospho-heptosyl-phospho-heptosyl-heptosyl-kdo2-lipidA → CMP + H+ + kdo-phospho-heptosyl-phospho-heptosyl-heptosyl-kdo2-lipidA  (cytosol)

5. rhamnosyltransferase I (LPS core biosynthesis)
   4 H+ + dTDP-rhamnose + kdo-phospho-heptosyl-phospho-heptosyl-heptosyl-kdo2-lipidA → dTDP + inner core oligosaccharide lipid A  (cytosol)

6. glucosyltransferase I (LPS core synthesis)
   UDP-glucose + inner core oligosaccharide lipid A → UDP + 4 H+ + glucosyl-inner core oligosaccharide lipid A  (cytosol)

7. galactosyltransferase I (LPS core synthesis)
   UDP-glucose + glucosyl-inner core oligosaccharide lipid A → UDP + galactosyl-glucosyl-inner core oligosaccharide lipid A  (cytosol)

8. glucosyltransferase II (LPS core synthesis)
   UDP-glucose + galactosyl-glucosyl-inner core oligosaccharide lipid A → UDP + glucosyl-galactosyl-glucosyl-inner core oligosaccharide lipid A  (cytosol)

9. glucosyltransferase III (LPS core synthesis)
   UDP-glucose + glucosyl-galactosyl-glucosyl-inner core oligosaccharide lipid A → UDP + glucosyl-glucosyl-galactosyl-glucosyl-inner core oligosaccharide lipid A  (cytosol)

10. heptosyltransferase IV (LPS core synthesis)
   ADP-L-glycero-D-manno-heptose + glucosyl-glucosyl-galactosyl-glucosyl-inner core oligosaccharide lipid A → ADP + core oligosaccharide lipid A  (cytosol)